Organism: Homo sapiens
Category: Metabolite Pathway / Metabolic

Description
A triglyceride (TG, triacylglycerol, TAG, or triacylglyceride) is an ester derived from glycerol and three fatty acids. Triglycerides are the main constituents of body fat in humans and other animals, as well as vegetable fat. They are also present in the blood to enable the bidirectional transference of adipose fat and blood glucose from the liver, and are a major component of human skin oils. (Wikipedia) De novo biosynthesis of triglycerides is also known as the phosphatidic acid pathway, and it is mainly associated with the liver and adipose tissue. All membrane-localized enzymes are coloured dark green in the image. First, dihydroxyacetone phosphate (or glycerone phosphate) from glycolysis is used by the cytosolic enzyme glycerol-3-phosphate dehydrogenase [NAD(+)] to synthesize sn-glycerol 3-phosphate. Second, the mitochondrial outer membrane enzyme glycerol-3-phosphate acyltransferase esterifies an acyl-group to the sn-1 position of sn-glycerol 3-phosphate to form 1-acyl-sn-glycerol 3-phosphate (lysophosphatidic acid or LPA). The next three steps are localized to the endoplasmic reticulum membrane. The enzyme 1-acyl-sn-glycerol-3-phosphate acyltransferase converts LPA into phosphatidic acid (1,2-diacyl-sn-glycerol 3-phosphate) by esterifying an acyl-group to the sn-2 position of the glycerol backbone. Next, magnesium-dependent phosphatidate phosphatase catalyzes the conversion of phosphatidic acid into diacylglycerol. Last, the enzyme diacylglycerol O-acyltransferase synthesizes triacylglycerol from diacylglycerol and a fatty acyl-CoA.

Proteins
Glycerol-3-phosphate acyltransferase 1, mitochondrial (GPAM, Q9HCL2); Glycerol-3-phosphate dehydrogenase [NAD(+)], cytoplasmic (GPD1, P21695); 1-acyl-sn-glycerol-3-phosphate acyltransferase alpha (AGPAT1, Q99943); Diacylglycerol O-acyltransferase 1 (DGAT1, O75907); Phosphatidate phosphatase LPIN1 (LPIN1, Q14693)

Metabolites
Anteisoheneicosanoyl-CoA; Coenzyme A; DG(i-24:0/17:0/0:0); Dihydroxyacetone phosphate; Glycerol 3-phosphate; Heptadecanoyl-CoA; Hydrogen Ion; Isotetracosanoyl-CoA; LPA(i-24:0/0:0); NAD; NADH; PA(i-24:0/17:0); Phosphate; TG(i-24:0/17:0/a-21:0); Water

Steps
1. NADH + Dihydroxyacetone phosphate + Hydrogen Ion => NAD + Glycerol 3-phosphate; catalysed by Glycerol-3-phosphate dehydrogenase [NAD(+)], cytoplasmic (GPD1)
2. Isotetracosanoyl-CoA + Glycerol 3-phosphate => Coenzyme A + LPA(i-24:0/0:0); catalysed by Glycerol-3-phosphate acyltransferase 1, mitochondrial (GPAM)
3. Heptadecanoyl-CoA + LPA(i-24:0/0:0) => Coenzyme A + PA(i-24:0/17:0); catalysed by 1-acyl-sn-glycerol-3-phosphate acyltransferase alpha (AGPAT1)
4. PA(i-24:0/17:0) + Water => DG(i-24:0/17:0/0:0) + Phosphate; catalysed by Phosphatidate phosphatase LPIN1 (LPIN1)
5. DG(i-24:0/17:0/0:0) + Anteisoheneicosanoyl-CoA => Coenzyme A + TG(i-24:0/17:0/a-21:0); catalysed by Diacylglycerol O-acyltransferase 1 (DGAT1)

Linked pathways
Glycolysis via Dihydroxyacetone phosphate

References
PMID 18238778, PMID 21873652, PMID 16214399, PMID 8944226, PMID 24549054, PMID 7772607, PMID 14702039, PMID 17974005

Pathway: De Novo Triacylglycerol Biosynthesis TG(i-24:0/17:0/a-21:0) (SMP0042640, PW043544)